Microbial metabolism in diverse environments - Trinickia violacea (part 2 of 3)
KEGG pathway tvl01120
Organism: Trinickia violacea (Prokaryotes > Bacteria > Betaproteobacteria > Trinickia)
Derived from the reference map by orthology, which does not show that the pathway is active here.
Only part of this genome's gene assignments is listed here.

## Further reactions
* 10-Formyltetrahydrofolate <=> 5,10-Methenyltetrahydrofolate. 5,10-Methenyltetrahydrofolate + H2O <=> 10-Formyltetrahydrofolate + H+ (R01655, EC 3.5.4.9). Catalysed by methylenetetrahydrofolate dehydrogenase (NADP+) / methenyltetrahydrofolate cyclohydrolase: folD (FAZ95_08490), folD (FAZ95_10815).
* 5,10-Methenyltetrahydrofolate <=> 5,10-Methylenetetrahydrofolate. 5,10-Methylenetetrahydrofolate + NADP+ <=> 5,10-Methenyltetrahydrofolate + NADPH (R01220, EC 1.5.1.5). Catalysed by methylenetetrahydrofolate dehydrogenase (NADP+) / methenyltetrahydrofolate cyclohydrolase: folD.
* 5,10-Methylenetetrahydrofolate <=> 5-Methyltetrahydrofolate. 5-Methyltetrahydrofolate + NAD+ <=> 5,10-Methylenetetrahydrofolate + NADH + H+ (R07168, EC 1.5.1.54). Catalysed by methylenetetrahydrofolate reductase (NADH): metF (FAZ95_21010).
* 5-Aminopentanal <=> 5-Aminopentanoate. 5-Aminopentanal + NAD+ + H2O <=> 5-Aminopentanoate + NADH + H+ (R12215, EC 1.2.1.19). Catalysed by aminobutyraldehyde dehydrogenase: FAZ95_07715.
* Naphthalene <=> cis-1,2-Dihydronaphthalene-1,2-diol. Naphthalene + Oxygen + NADH + H+ <=> cis-1,2-Dihydronaphthalene-1,2-diol + NAD+ (R02968, EC 1.14.12.12). Catalysed by naphthalene 1,2-dioxygenase ferredoxin component: FAZ95_10670.
* (2R)-3-Sulfolactate <=> 3-Sulfopyruvate. (2R)-3-Sulfolactate + NAD+ <=> 3-Sulfopyruvate + NADH + H+ (R07136, EC 1.1.1.37). Catalysed by malate dehydrogenase: FAZ95_32230, FAZ95_37765.
* D-Galactonate <=> 2-Dehydro-3-deoxy-D-galactonate. D-Galactonate <=> 2-Dehydro-3-deoxy-D-galactonate + H2O (R03033, EC 4.2.1.6). Catalysed by galactonate dehydratase: dgoD (FAZ95_02955), FAZ95_27525.
* L-Aspartate <=> 4-Phospho-L-aspartate. ATP + L-Aspartate <=> ADP + 4-Phospho-L-aspartate (R00480, EC 2.7.2.4). Catalysed by aspartate kinase: FAZ95_08820.
* 4-Phospho-L-aspartate <=> L-Aspartate 4-semialdehyde. L-Aspartate 4-semialdehyde + Orthophosphate + NADP+ <=> 4-Phospho-L-aspartate + NADPH + H+ (R02291, EC 1.2.1.11). Catalysed by aspartate-semialdehyde dehydrogenase: asd (FAZ95_37705).
* 2-Dehydro-3-deoxy-D-gluconate <=> 2-Dehydro-3-deoxy-6-phospho-D-gluconate. ATP + 2-Dehydro-3-deoxy-D-gluconate <=> ADP + 2-Dehydro-3-deoxy-6-phospho-D-gluconate (R01541, EC 2.7.1.45). Catalysed by 2-dehydro-3-deoxygluconokinase: FAZ95_10165.
* 3-Oxopropanoate <=> Acetyl-CoA. 3-Oxopropanoate + CoA + NAD+ <=> Acetyl-CoA + CO2 + NADH + H+ (R00705, EC 1.2.1.18, 1.2.1.27). Catalysed by malonate-semialdehyde dehydrogenase (acetylating) / methylmalonate-semialdehyde dehydrogenase: FAZ95_21660, FAZ95_28070, FAZ95_32565.
* 3-Oxopropanoate <=> Acetyl-CoA. 3-Oxopropanoate + CoA + NADP+ <=> Acetyl-CoA + CO2 + NADPH + H+ (R00706, EC 1.2.1.18). Catalysed by malonate-semialdehyde dehydrogenase (acetylating) / methylmalonate-semialdehyde dehydrogenase: FAZ95_21660, FAZ95_28070, FAZ95_32565.
* (S)-Malate <=> Pyruvate + CO2. (S)-Malate + NADP+ <=> Pyruvate + CO2 + NADPH + H+ (R00216, EC 1.1.1.40). Catalysed by malate dehydrogenase (oxaloacetate-decarboxylating)(NADP+): FAZ95_18940, FAZ95_20405.
* Sulfate <=> Adenylyl sulfate. ATP + Sulfate <=> Diphosphate + Adenylyl sulfate (R00529, EC 2.7.7.4). Catalysed by sulfate adenylyltransferase subunit 2: cysD (FAZ95_04775), cysD (FAZ95_21420).
* Adenylyl sulfate <=> 3'-Phosphoadenylyl sulfate. ATP + Adenylyl sulfate <=> ADP + 3'-Phosphoadenylyl sulfate (R00509, EC 2.7.1.25). Catalysed by adenylylsulfate kinase: cysC (FAZ95_17425), cysC (FAZ95_21410).
* 3-(Methylthio)propanoyl-CoA <=> 3-(Methylthio)acryloyl-CoA. 3-(Methylthio)propanoyl-CoA + Acceptor <=> 3-(Methylthio)acryloyl-CoA + Reduced acceptor (R11130, EC 1.3.99.41). Catalysed by 3-(methylsulfanyl)propanoyl-CoA dehydrogenase: FAZ95_16115.
* Nitrate <=> Nitrite. Nitrate + Hydroquinone <=> Nitrite + Quinone + H2O (R09497, EC 1.7.5.1). Catalysed by nitrate reductase / nitrite oxidoreductase, beta subunit: narH; nitrate reductase gamma subunit: narI.
* Anthranilate <=> Catechol. Anthranilate + Oxygen + NADH + H+ <=> Catechol + Ammonia + CO2 + NAD+ (R00823, EC 1.14.12.1). Catalysed by anthranilate 1,2-dioxygenase large subunit: FAZ95_22310; anthranilate 1,2-dioxygenase small subunit: FAZ95_22305; anthranilate 1,2-dioxygenase ferredoxin component: FAZ95_22300.
* Anthranilate <=> Catechol. Anthranilate + Oxygen + NADPH + H+ <=> Catechol + Ammonia + CO2 + NADP+ (R00825, EC 1.14.12.1). Catalysed by anthranilate 1,2-dioxygenase large subunit: FAZ95_22310; anthranilate 1,2-dioxygenase small subunit: FAZ95_22305; anthranilate 1,2-dioxygenase ferredoxin component: FAZ95_22300.
* Salicylate <=> 2,5-Dihydroxybenzoate. Salicylate + NADH + Oxygen + H+ <=> 2,5-Dihydroxybenzoate + NAD+ + H2O (R07709, EC 1.14.13.172). Catalysed by naphthalene 1,2-dioxygenase ferredoxin component: FAZ95_10670.
* Salicylate <=> 2,5-Dihydroxybenzoate. Salicylate + NADPH + Oxygen + H+ <=> 2,5-Dihydroxybenzoate + NADP+ + H2O (R07710, EC 1.14.13.172). Catalysed by naphthalene 1,2-dioxygenase ferredoxin component: FAZ95_10670.
* Acetaldehyde <=> Acetate. Acetaldehyde + NAD+ + H2O <=> Acetate + NADH + H+ (R00710, EC 1.2.1.3). Catalysed by aldehyde dehydrogenase (NAD+): FAZ95_05080, FAZ95_20605, FAZ95_22735, FAZ95_25575, FAZ95_32860.
* Acetate <=> Acetyl-CoA. ATP + Acetate + CoA <=> ADP + Acetyl-CoA + Orthophosphate (R00229, EC 6.2.1.13). Catalysed by acetate---CoA ligase (ADP-forming): FAZ95_14595.
* Acetaldehyde <=> Acetate. Acetaldehyde + NADP+ + H2O <=> Acetate + NADPH + H+ (R00711, EC 1.2.1.-). Catalysed by aldehyde dehydrogenase: FAZ95_00110, FAZ95_12200.
* Glycolaldehyde <=> Glycolate. Glycolaldehyde + NAD+ + H2O <=> Glycolate + NADH + H+ (R01333, EC 1.2.1.21). Catalysed by lactaldehyde dehydrogenase / glycolaldehyde dehydrogenase: aldA (FAZ95_27515).
* Glycolate <=> Glyoxylate. Glycolate + NADP+ <=> Glyoxylate + NADPH + H+ (R00465, EC 1.1.1.79). Catalysed by glyoxylate/hydroxypyruvate/2-ketogluconate reductase: FAZ95_10335, FAZ95_15820; glyoxylate/hydroxypyruvate reductase: FAZ95_01685, FAZ95_20615.
* Glycolate <=> Glyoxylate. Glycolate + Oxygen <=> Glyoxylate + Hydrogen peroxide (R00475, EC 1.1.3.15). Catalysed by glycolate dehydrogenase FAD-binding subunit: glcE (FAZ95_18495); glycolate dehydrogenase iron-sulfur subunit: glcF (FAZ95_18500).
* Glycolate <=> Glyoxylate. Glycolate + Acceptor <=> Glyoxylate + Reduced acceptor (R00476, EC 1.1.99.14). Catalysed by glycolate dehydrogenase FAD-binding subunit: glcE; glycolate dehydrogenase iron-sulfur subunit: glcF.
* Glycolate <=> Glyoxylate. Glycolate + NAD+ <=> Glyoxylate + NADH + H+ (R00717, EC 1.1.1.29). Catalysed by glycerate dehydrogenase: FAZ95_15265, FAZ95_27105.
* Fumarate + Acetoacetate <=> 4-Fumarylacetoacetate. Acetoacetate + Fumarate <=> 4-Fumarylacetoacetate + H2O (R01364, EC 3.7.1.2). Catalysed by fumarylacetoacetase: fahA (FAZ95_18165).
* (S)-Malate <=> Glyoxylate. (S)-Malate + CoA <=> Acetyl-CoA + H2O + Glyoxylate (R00472, EC 2.3.3.9). Catalysed by malate synthase: FAZ95_08925.
* Pyruvate <=> Phosphoenolpyruvate. ATP + Pyruvate <=> ADP + Phosphoenolpyruvate (R00200, EC 2.7.1.40). Catalysed by pyruvate kinase: pyk (FAZ95_03660), pyk (FAZ95_22015).
* Phosphonoacetaldehyde <=> Phosphonoacetate. Phosphonoacetaldehyde + NAD+ + H2O <=> Phosphonoacetate + NADH + H+ (R04251, EC 1.2.1.-). Catalysed by phosphonoacetaldehyde dehydrogenase: phnY (FAZ95_30590).
* Phosphonoacetate <=> Acetate. Phosphonoacetate + H2O <=> Acetate + Orthophosphate (R00318, EC 3.11.1.2). Catalysed by phosphonoacetate hydrolase: phnA (FAZ95_30585).
* Pyruvate <=> Acetyl-CoA. Pyruvate + CoA + NAD+ <=> Acetyl-CoA + CO2 + NADH + H+ (R00209, EC 1.2.1.104). Catalysed by pyruvate dehydrogenase E1 component: aceE (FAZ95_08505), mdeB (FAZ95_11695); dihydrolipoyl dehydrogenase: lpdA (FAZ95_08515), FAZ95_10595, lpdA (FAZ95_12695); pyruvate dehydrogenase E2 component (dihydrolipoyllysine-residue acetyltransferase): aceF (FAZ95_08510), FAZ95_17850.
* Pyruvate + Succinate semialdehyde <=> 2,4-Dihydroxyhept-2-enedioate. Succinate semialdehyde + Pyruvate <=> 2,4-Dihydroxyhept-2-enedioate (R01647, EC 4.1.2.52). Catalysed by 4-hydroxy-2-oxoheptanedioate aldolase: hpaI (FAZ95_35565).
* Succinate semialdehyde <=> Succinate. Succinate semialdehyde + NAD+ + H2O <=> Succinate + NADH + H+ (R00713, EC 1.2.1.16). Catalysed by succinate-semialdehyde dehydrogenase / glutarate-semialdehyde dehydrogenase: FAZ95_10870, FAZ95_20630, FAZ95_25250, FAZ95_25545, FAZ95_25810, FAZ95_34070.
* Succinate semialdehyde <=> Succinate. Succinate semialdehyde + NADP+ + H2O <=> Succinate + NADPH + H+ (R00714, EC 1.2.1.16, 1.2.1.79). Catalysed by succinate-semialdehyde dehydrogenase / glutarate-semialdehyde dehydrogenase: FAZ95_10870, FAZ95_20630, FAZ95_25250, FAZ95_25545, FAZ95_25810, FAZ95_34070.
* (S)-3-Hydroxybutanoyl-CoA <=> Acetoacetyl-CoA. (S)-3-Hydroxybutanoyl-CoA + NADP+ <=> Acetoacetyl-CoA + NADPH + H+ (R01976, EC 1.1.1.157). Catalysed by 3-hydroxybutyryl-CoA dehydrogenase: FAZ95_06125.
* 4-Methylcatechol <=> 3-Methyl-cis,cis-hexadienedioate. 4-Methylcatechol + Oxygen <=> 3-Methyl-cis,cis-hexadienedioate (R05299, EC 1.13.11.1). Catalysed by catechol 1,2-dioxygenase: catA.
* 3-Methyl-cis,cis-hexadienedioate <=> 3-Methylmuconolactone (R09229, EC 5.5.1.1). Catalysed by muconate cycloisomerase: FAZ95_38415.
* Oxaloacetate <=> Phosphoenolpyruvate. GTP + Oxaloacetate <=> GDP + Phosphoenolpyruvate + CO2 (R00431, EC 4.1.1.32). Catalysed by phosphoenolpyruvate carboxykinase (GTP): FAZ95_21365.
* Oxaloacetate <=> Phosphoenolpyruvate. ITP + Oxaloacetate <=> IDP + Phosphoenolpyruvate + CO2 (R00726, EC 4.1.1.32). Catalysed by phosphoenolpyruvate carboxykinase (GTP): FAZ95_21365.
* L-Glutamate <=> L-Glutamine. 2 L-Glutamate + NADP+ <=> L-Glutamine + 2-Oxoglutarate + NADPH + H+ (R00114, EC 1.4.1.13). Catalysed by glutamate synthase (NADPH) large chain: FAZ95_19910; glutamate synthase (NADPH) small chain: FAZ95_19905.
* L-Glutamate <=> 2-Oxoglutarate. L-Glutamate + NAD+ + H2O <=> 2-Oxoglutarate + Ammonia + NADH + H+ (R00243, EC 1.4.1.2, 1.4.1.3). Catalysed by glutamate dehydrogenase (NAD(P)+): FAZ95_18800; glutamate dehydrogenase: FAZ95_33995.
* 2-Oxoglutarate <=> Succinyl-CoA. 2-Oxoglutarate + CoA + NAD+ <=> Succinyl-CoA + CO2 + NADH + H+ (R08549, EC 1.2.1.105). Catalysed by 2-oxoglutarate dehydrogenase E1 component: FAZ95_12705; dihydrolipoyl dehydrogenase: lpdA, FAZ95_10595; 2-oxoglutarate dehydrogenase E2 component (dihydrolipoamide succinyltransferase): odhB (FAZ95_12700).
* L-Glutamate <=> 4-Aminobutanoate. L-Glutamate <=> 4-Aminobutanoate + CO2 (R00261, EC 4.1.1.15). Catalysed by glutamate decarboxylase: FAZ95_22690.
* 4-Aminobutanoate <=> Succinate semialdehyde. 4-Aminobutanoate + 2-Oxoglutarate <=> Succinate semialdehyde + L-Glutamate (R01648, EC 2.6.1.19). Catalysed by 4-aminobutyrate aminotransferase: FAZ95_34065.
* L-Glutamate <=> L-Glutamyl-tRNA(Glu). tRNA(Glu) + L-Glutamate + ATP <=> L-Glutamyl-tRNA(Glu) + Diphosphate + AMP (R05578, EC 6.1.1.17). Catalysed by glutamyl-tRNA synthetase: FAZ95_08875.
* L-Glutamyl-tRNA(Glu) <=> (S)-4-Amino-5-oxopentanoate. L-Glutamyl-tRNA(Glu) + NADPH + H+ <=> (S)-4-Amino-5-oxopentanoate + tRNA(Glu) + NADP+ (R04109, EC 1.2.1.70). Catalysed by glutamyl-tRNA reductase: FAZ95_19550.
* (S)-4-Amino-5-oxopentanoate <=> 5-Aminolevulinate. 5-Aminolevulinate <=> (S)-4-Amino-5-oxopentanoate (R02272, EC 5.4.3.8). Catalysed by glutamate-1-semialdehyde 2,1-aminomutase: hemL (FAZ95_16755), FAZ95_27835.
* 5-Aminolevulinate <=> Porphobilinogen. 2 5-Aminolevulinate <=> Porphobilinogen + 2 H2O (R00036, EC 4.2.1.24). Catalysed by porphobilinogen synthase: hemB (FAZ95_20040).
* Porphobilinogen <=> Hydroxymethylbilane. 4 Porphobilinogen + H2O <=> Hydroxymethylbilane + 4 Ammonia (R00084, EC 2.5.1.61). Catalysed by hydroxymethylbilane synthase: hemC (FAZ95_05050).
* Hydroxymethylbilane <=> Uroporphyrinogen III. Hydroxymethylbilane <=> Uroporphyrinogen III + H2O (R03165, EC 4.2.1.75). Catalysed by uroporphyrinogen III methyltransferase / synthase: hemDX (FAZ95_05055).
* Uroporphyrinogen III <=> Precorrin 2. 2 S-Adenosyl-L-methionine + Uroporphyrinogen III <=> 2 S-Adenosyl-L-homocysteine + Precorrin 2 (R03194, EC 2.1.1.107). Catalysed by uroporphyrin-III C-methyltransferase: cobA (FAZ95_04785), cobA (FAZ95_30870); uroporphyrinogen III methyltransferase / synthase: hemDX.
* Isocitrate <=> Glyoxylate. Isocitrate <=> Succinate + Glyoxylate (R00479, EC 4.1.3.1). Catalysed by isocitrate/methylisocitrate lyase: aceA.
* 3-Phospho-D-glycerate <=> 3-Phosphonooxypyruvate. 3-Phospho-D-glycerate + NAD+ <=> 3-Phosphonooxypyruvate + NADH + H+ (R01513, EC 1.1.1.95). Catalysed by D-3-phosphoglycerate dehydrogenase / 2-oxoglutarate reductase: FAZ95_21370.
* D-Glyceraldehyde 3-phosphate <=> 3-Phospho-D-glycerate. D-Glyceraldehyde 3-phosphate + NADP+ + H2O <=> 3-Phospho-D-glycerate + NADPH + H+ (R01058, EC 1.2.1.9). Catalysed by glyceraldehyde-3-phosphate dehydrogenase (NADP+): FAZ95_34890, FAZ95_38440.
* D-Lysine <=> 6-Amino-2-oxohexanoate. D-Lysine + 2-Oxo acid <=> 6-Amino-2-oxohexanoate + D-Amino acid (R02851, EC 2.6.1.21). Catalysed by D-alanine transaminase: FAZ95_02005.
* Delta1-Piperideine-2-carboxylate <=> L-Pipecolate. L-Pipecolate + NAD+ <=> Delta1-Piperideine-2-carboxylate + NADH + H+ (R02201, EC 1.5.1.1). Catalysed by 1-piperideine-2-carboxylate/1-pyrroline-2-carboxylate reductase [NAD(P)H]: FAZ95_32665.
* L-Serine <=> O-Acetyl-L-serine. L-Serine + Acetyl-CoA <=> O-Acetyl-L-serine + CoA (R00586, EC 2.3.1.30). Catalysed by serine O-acetyltransferase: cysE (FAZ95_08775), FAZ95_22210.
* Hydrogen sulfide + O-Acetyl-L-serine <=> Acetate + L-Cysteine. O-Acetyl-L-serine + Hydrogen sulfide <=> L-Cysteine + Acetate (R00897, EC 2.5.1.47). Catalysed by cysteine synthase: FAZ95_17115.
* L-Serine <=> 5,10-Methylenetetrahydromethanopterin. L-Serine + 5,6,7,8-Tetrahydromethanopterin <=> 5,10-Methylenetetrahydromethanopterin + Glycine + H2O (R09099, EC 2.1.2.1). Catalysed by glycine hydroxymethyltransferase: FAZ95_18240, FAZ95_23275, FAZ95_30345, FAZ95_35395.
* 2-Phospho-D-glycerate <=> 3-Phospho-D-glycerate (R01518, EC 5.4.2.11). Catalysed by 2,3-bisphosphoglycerate-dependent phosphoglycerate mutase: gpmA (FAZ95_02155); 2,3-bisphosphoglycerate-dependent phosphoglycerate mutase: FAZ95_18715.
* alpha-D-Glucose 6-phosphate <=> beta-D-Fructose 6-phosphate (R02740, EC 5.3.1.9). Catalysed by glucose-6-phosphate isomerase: FAZ95_11285.
* Toluate <=> cis-1,2-Dihydroxy-4-methylcyclohexa-3,5-diene-1-carboxylate. Toluate + Oxygen + NADPH + H+ <=> cis-1,2-Dihydroxy-4-methylcyclohexa-3,5-diene-1-carboxylate + NADP+ (R05291, EC 1.14.12.-). Catalysed by benzoate/toluate 1,2-dioxygenase subunit alpha: benA; benzoate/toluate 1,2-dioxygenase subunit beta: benB; benzoate/toluate 1,2-dioxygenase reductase component: FAZ95_35080.
* cis-1,2-Dihydroxy-4-methylcyclohexa-3,5-diene-1-carboxylate <=> 4-Methylcatechol. cis-1,2-Dihydroxy-4-methylcyclohexa-3,5-diene-1-carboxylate + NADP+ <=> 4-Methylcatechol + CO2 + NADPH + H+ (R05293, EC 1.3.1.67). Catalysed by dihydroxycyclohexadiene carboxylate dehydrogenase: FAZ95_35085.
* Homogentisate <=> 4-Maleylacetoacetate. Homogentisate + Oxygen <=> 4-Maleylacetoacetate (R02519, EC 1.13.11.5). Catalysed by homogentisate 1,2-dioxygenase: FAZ95_29525.
* 4-Maleylacetoacetate <=> 4-Fumarylacetoacetate (R03181, EC 5.2.1.2). Catalysed by maleylacetoacetate isomerase: maiA (FAZ95_02350), maiA (FAZ95_29405).
* Benzene-1,2,4-triol <=> 2-Maleylacetate. Benzene-1,2,4-triol + Oxygen <=> 2-Maleylacetate (R03891, EC 1.13.11.37). Catalysed by hydroxyquinol 1,2-dioxygenase: FAZ95_22925.
* Benzene-1,2,4-triol <=> 3-Hydroxy-cis,cis-muconate. Benzene-1,2,4-triol + Oxygen <=> 3-Hydroxy-cis,cis-muconate (R04061, EC 1.13.11.37). Catalysed by hydroxyquinol 1,2-dioxygenase: FAZ95_22925.
* 2,5-Dihydroxybenzoate <=> Maleylpyruvate. 2,5-Dihydroxybenzoate + Oxygen <=> Maleylpyruvate (R02656, EC 1.13.11.4). Catalysed by gentisate 1,2-dioxygenase: gtdA (FAZ95_29415).
* 3-Fumarylpyruvate <=> Fumarate + Pyruvate. 3-Fumarylpyruvate + H2O <=> Fumarate + Pyruvate (R01085, EC 3.7.1.20). Catalysed by fumarylpyruvate hydrolase: FAZ95_02345.
* 4-Hydroxybenzoate <=> Phenol. 4-Hydroxybenzoate <=> Phenol + CO2 (R01238, EC 4.1.1.61). Catalysed by flavin prenyltransferase: FAZ95_19570.
* 3,4-Dihydroxybenzoate <=> 3-Carboxy-cis,cis-muconate. 3,4-Dihydroxybenzoate + Oxygen <=> 3-Carboxy-cis,cis-muconate (R01631, EC 1.13.11.3). Catalysed by protocatechuate 3,4-dioxygenase, alpha subunit: pcaG (FAZ95_27340); protocatechuate 3,4-dioxygenase, beta subunit: pcaH (FAZ95_27345).
* Formate <=> CO2. Formate + NAD+ <=> H+ + CO2 + NADH (R00519, EC 1.17.1.9). Catalysed by formate dehydrogenase major subunit: FAZ95_16295; formate dehydrogenase iron-sulfur subunit: FAZ95_16290; formate dehydrogenase subunit delta: FAZ95_16300; formate dehydrogenase subunit gamma: FAZ95_16285.
* 4-Hydroxybenzoate <=> 3,4-Dihydroxybenzoate. 4-Hydroxybenzoate + Oxygen + NADPH + H+ <=> 3,4-Dihydroxybenzoate + NADP+ + H2O (R01298, EC 1.14.13.2). Catalysed by p-hydroxybenzoate 3-monooxygenase: FAZ95_14815, pobA (FAZ95_22195).
* Benzoyl-CoA <=> 2,3-Epoxy-2,3-dihydrobenzoyl-CoA. Benzoyl-CoA + NADPH + H+ + Oxygen <=> 2,3-Epoxy-2,3-dihydrobenzoyl-CoA + NADP+ + H2O (R09555, EC 1.14.13.208). Catalysed by benzoyl-CoA 2,3-epoxidase subunit A: boxA (FAZ95_11600); benzoyl-CoA 2,3-epoxidase subunit B: boxB (FAZ95_11605).
* 4-Hydroxybenzoate <=> 4-Hydroxybenzoyl-CoA. 4-Hydroxybenzoyl-CoA + H2O <=> 4-Hydroxybenzoate + CoA (R01301, EC 3.1.2.23). Catalysed by 4-hydroxybenzoyl-CoA thioesterase: FAZ95_23535, FAZ95_29450.
* Benzoate <=> Benzoyl-CoA. ATP + Benzoate + CoA <=> AMP + Diphosphate + Benzoyl-CoA (R01422, EC 6.2.1.25). Catalysed by benzoate-CoA ligase: FAZ95_11620.
* 3-Hydroxybenzoate <=> 2,5-Dihydroxybenzoate. 3-Hydroxybenzoate + Oxygen + NADH + H+ <=> 2,5-Dihydroxybenzoate + NAD+ + H2O (R02589, EC 1.14.13.24). Catalysed by 3-hydroxybenzoate 6-monooxygenase: FAZ95_29400.
* Benzoate <=> (1R,6S)-1,6-Dihydroxycyclohexa-2,4-diene-1-carboxylate. Benzoate + NADPH + H+ + Oxygen <=> (1R,6S)-1,6-Dihydroxycyclohexa-2,4-diene-1-carboxylate + NADP+ (R05622, EC 1.14.12.10). Catalysed by benzoate/toluate 1,2-dioxygenase subunit alpha: benA; benzoate/toluate 1,2-dioxygenase subunit beta: benB; benzoate/toluate 1,2-dioxygenase reductase component: FAZ95_35080.
* Formaldehyde <=> Formate. Formaldehyde + NAD+ + H2O <=> Formate + NADH + H+ (R00604, EC 1.2.1.46). Catalysed by glutathione-independent formaldehyde dehydrogenase: fdhA (FAZ95_07650), fdhA (FAZ95_23290).
* S-(Hydroxymethyl)glutathione <=> S-Formylglutathione. S-(Hydroxymethyl)glutathione + NAD+ <=> S-Formylglutathione + NADH + H+ (R06983, EC 1.1.1.284). Catalysed by S-(hydroxymethyl)glutathione dehydrogenase / alcohol dehydrogenase: FAZ95_03775, FAZ95_11985.
* S-Formylglutathione <=> Formate. S-Formylglutathione + H2O <=> Formate + Glutathione (R00527, EC 3.1.2.12). Catalysed by S-formylglutathione hydrolase: fghA (FAZ95_03780).
* Formaldehyde <=> 5,10-Methylenetetrahydromethanopterin. 5,6,7,8-Tetrahydromethanopterin + Formaldehyde <=> 5,10-Methylenetetrahydromethanopterin + H2O (R08058, EC 4.2.1.147). Catalysed by 5,6,7,8-tetrahydromethanopterin hydro-lyase: fae (FAZ95_25240).
* Methylamine <=> N-Methyl-L-glutamate. Methylamine + L-Glutamate <=> Ammonia + N-Methyl-L-glutamate (R01586, EC 2.1.1.21). Catalysed by methylamine---glutamate N-methyltransferase subunit A: FAZ95_20795; methylamine---glutamate N-methyltransferase subunit B: FAZ95_20790; methylamine---glutamate N-methyltransferase subunit C: FAZ95_20785.
* 3-Hydroxybenzaldehyde <=> 3-Hydroxybenzoate. 3-Hydroxybenzaldehyde + NAD+ + H2O <=> 3-Hydroxybenzoate + NADH + H+ (R07667, EC 1.2.1.28). Catalysed by benzaldehyde dehydrogenase (NAD): FAZ95_34475.
* 4-Hydroxybenzaldehyde <=> 4-Hydroxybenzoate. 4-Hydroxybenzaldehyde + NAD+ + H2O <=> 4-Hydroxybenzoate + NADH + H+ (R01293, EC 1.2.1.28). Catalysed by benzaldehyde dehydrogenase (NAD): FAZ95_34475.
* D-Gluconic acid <=> 6-Phospho-D-gluconate. ATP + D-Gluconic acid <=> ADP + 6-Phospho-D-gluconate (R01737, EC 2.7.1.12). Catalysed by gluconokinase: FAZ95_18815.
* D-Gluconic acid <=> 2-Keto-D-gluconic acid. D-Gluconic acid + NADP+ <=> 2-Keto-D-gluconic acid + NADPH + H+ (R01739, EC 1.1.1.215). Catalysed by glyoxylate/hydroxypyruvate/2-ketogluconate reductase: FAZ95_10335, FAZ95_15820.
* D-Gluconic acid <=> 2-Keto-D-gluconic acid. D-Gluconic acid + FAD <=> 2-Keto-D-gluconic acid + FADH2 (R01741, EC 1.1.99.3). Catalysed by gluconate 2-dehydrogenase alpha chain: FAZ95_28940.
* L-Aspartate 4-semialdehyde <=> (2S,4S)-4-Hydroxy-2,3,4,5-tetrahydrodipicolinate. L-Aspartate 4-semialdehyde + Pyruvate <=> (2S,4S)-4-Hydroxy-2,3,4,5-tetrahydrodipicolinate + H2O (R10147, EC 4.3.3.7). Catalysed by 4-hydroxy-tetrahydrodipicolinate synthase: FAZ95_28505, FAZ95_35285, FAZ95_35390.
* 2-Oxohept-3-enedioate <=> 2,4-Dihydroxyhept-2-enedioate. 2-Oxohept-3-enedioate + H2O <=> 2,4-Dihydroxyhept-2-enedioate (R04132, EC 4.2.1.-). Catalysed by 2-oxo-hept-3-ene-1,7-dioate hydratase: hpaH (FAZ95_35560).
* 3-Hydroxypimeloyl-CoA <=> 3-Oxopimeloyl-CoA. 3-Hydroxypimeloyl-CoA + NAD+ <=> 3-Oxopimeloyl-CoA + NADH + H+ (R05305, EC 1.1.1.35). Catalysed by 3-hydroxyacyl-CoA dehydrogenase: FAZ95_02710, FAZ95_06870, FAZ95_11230.
* 3-Oxopimeloyl-CoA <=> Glutaryl-CoA. 3-Oxopimeloyl-CoA + CoA <=> Glutaryl-CoA + Acetyl-CoA (R05586, EC 2.3.1.16). Catalysed by acetyl-CoA acyltransferase: FAZ95_02715.
* Xanthine <=> Urate. Xanthine + NAD+ + H2O <=> Urate + NADH + H+ (R02103, EC 1.17.1.4). Catalysed by xanthine dehydrogenase small subunit: xdhA (FAZ95_16345), xdhA (FAZ95_18100); xanthine dehydrogenase large subunit: xdhB (FAZ95_16350), xdhB (FAZ95_18095).
* 5-Hydroxyisourate <=> 5-Hydroxy-2-oxo-4-ureido-2,5-dihydro-1H-imidazole-5-carboxylate. 5-Hydroxyisourate + H2O <=> 5-Hydroxy-2-oxo-4-ureido-2,5-dihydro-1H-imidazole-5-carboxylate (R06601, EC 3.5.2.17). Catalysed by 5-hydroxyisourate hydrolase: uraH (FAZ95_11530).
* (S)-Allantoin <=> Allantoate. (S)-Allantoin + H2O <=> Allantoate (R02425, EC 3.5.2.5). Catalysed by allantoinase: puuE (FAZ95_11560).
* Allantoate <=> (S)-Ureidoglycolate + Urea. Allantoate + H2O <=> (S)-Ureidoglycolate + Urea (R02422, EC 3.5.3.4). Catalysed by allantoicase: alc (FAZ95_11550), alc (FAZ95_18895).
* Urea <=> HCO3- + Ammonia. Urea + 2 H2O <=> HCO3- + 2 Ammonia (R13420, EC 3.5.1.5). Catalysed by urease subunit alpha: ureC (FAZ95_17095); urease subunit gamma: ureA (FAZ95_17085).
* Ammonia <=> L-Glutamine. ATP + L-Glutamate + Ammonia <=> ADP + Orthophosphate + L-Glutamine (R00253, EC 6.3.1.2). Catalysed by glutamine synthetase: FAZ95_08020, glnA (FAZ95_08430), glnT (FAZ95_20800), FAZ95_29040, FAZ95_33705, glnA (FAZ95_34430).
* Acrylic acid <=> Acrylamide. Acrylic acid + Ammonia <=> Acrylamide + H2O (R05551, EC 3.5.1.4). Catalysed by amidase: FAZ95_17565, FAZ95_22010, FAZ95_26725, FAZ95_27850, FAZ95_34370.
* Acrylamide <=> Acrylonitrile. Acrylamide <=> Acrylonitrile + H2O (R05379, EC 4.2.1.84). Catalysed by nitrile hydratase subunit alpha: nthA (FAZ95_28160); nitrile hydratase subunit beta: nthB (FAZ95_28165).
* O-Succinyl-L-homoserine + Hydrogen sulfide <=> L-Homocysteine + Succinate (R01288, EC 2.5.1.-). Catalysed by O-succinylhomoserine sulfhydrylase: FAZ95_37645.
* 3-Oxoadipate <=> 2-Maleylacetate. 3-Oxoadipate + NAD+ <=> 2-Maleylacetate + NADH + H+ (R02988, EC 1.3.1.32). Catalysed by maleylacetate reductase: FAZ95_22770, FAZ95_22930.
* 3-Oxoadipate <=> 2-Maleylacetate. 3-Oxoadipate + NADP+ <=> 2-Maleylacetate + NADPH + H+ (R02989, EC 1.3.1.32). Catalysed by maleylacetate reductase: FAZ95_22770, FAZ95_22930.
* 3-Oxoadipate <=> 3-Oxoadipyl-CoA. Succinyl-CoA + 3-Oxoadipate <=> Succinate + 3-Oxoadipyl-CoA (R02990, EC 2.8.3.6). Catalysed by 3-oxoadipate CoA-transferase, alpha subunit: FAZ95_22190; 3-oxoadipate CoA-transferase, beta subunit: FAZ95_22185.
* Anthranilate <=> Anthraniloyl-CoA. ATP + Anthranilate + CoA <=> AMP + Diphosphate + Anthraniloyl-CoA (R00982, EC 6.2.1.32). Catalysed by 2-aminobenzoate-CoA ligase: FAZ95_23545.
* Anthraniloyl-CoA <=> 2-Amino-5-oxocyclohex-1-enecarbonyl-CoA. Anthraniloyl-CoA + Oxygen + 2 NADH + 2 H+ <=> 2-Amino-5-oxocyclohex-1-enecarbonyl-CoA + H2O + 2 NAD+ (R03998, EC 1.14.13.40). Catalysed by anthraniloyl-CoA monooxygenase: FAZ95_23510.
* Anthraniloyl-CoA <=> 2-Amino-5-oxocyclohex-1-enecarbonyl-CoA. Anthraniloyl-CoA + Oxygen + 2 NADPH + 2 H+ <=> 2-Amino-5-oxocyclohex-1-enecarbonyl-CoA + H2O + 2 NADP+ (R03999, EC 1.14.13.40). Catalysed by anthraniloyl-CoA monooxygenase: FAZ95_23510.
* Thiosulfate <=> Sulfite. Thiosulfate + Cyanide ion <=> Sulfite + Thiocyanate (R01931, EC 2.8.1.1). Catalysed by thiosulfate/3-mercaptopyruvate sulfurtransferase: FAZ95_37440.
* Parapyruvate <=> Pyruvate. Parapyruvate <=> 2 Pyruvate (R00008, EC 4.1.3.17). Catalysed by 4-hydroxy-4-methyl-2-oxoglutarate aldolase: ligK (FAZ95_13030), FAZ95_38325.
* D-Glucose 1-phosphate <=> UDP-glucose. UTP + D-Glucose 1-phosphate <=> Diphosphate + UDP-glucose (R00289, EC 2.7.7.9). Catalysed by UTP--glucose-1-phosphate uridylyltransferase: galU (FAZ95_13405), galU (FAZ95_18055), galU (FAZ95_25335), galU (FAZ95_34575).
* 4-Carboxy-4-hydroxy-2-oxoadipate <=> Pyruvate + Oxaloacetate. 4-Carboxy-4-hydroxy-2-oxoadipate <=> Oxaloacetate + Pyruvate (R00350, EC 4.1.3.17). Catalysed by 4-hydroxy-4-methyl-2-oxoglutarate aldolase: ligK, FAZ95_38325.
* O-Phospho-L-serine <=> L-Serine. O-Phospho-L-serine + H2O <=> L-Serine + Orthophosphate (R00582, EC 3.1.3.3). Catalysed by phosphoserine phosphatase: serB (FAZ95_10185).
* (R)-Lactate <=> Pyruvate. (R)-Lactate + NAD+ <=> Pyruvate + NADH + H+ (R00704, EC 1.1.1.28). Catalysed by D-lactate dehydrogenase: FAZ95_18140.
* Ethanol <=> Acetaldehyde. Ethanol + NADP+ <=> Acetaldehyde + NADPH + H+ (R00746, EC 1.1.1.2). Catalysed by alcohol dehydrogenase (NADP+): FAZ95_30485.
* Ethanol <=> Acetaldehyde. Ethanol + NAD+ <=> Acetaldehyde + NADH + H+ (R00754, EC 1.1.1.1). Catalysed by alcohol dehydrogenase: FAZ95_27675; S-(hydroxymethyl)glutathione dehydrogenase / alcohol dehydrogenase: FAZ95_03775, FAZ95_11985; alcohol dehydrogenase, propanol-preferring: adhP (FAZ95_12230), FAZ95_27640.
* D-Fructose 1-phosphate <=> Glycerone phosphate. D-Fructose 1-phosphate <=> Glycerone phosphate + D-Glyceraldehyde (R02568, EC 4.1.2.13). Catalysed by fructose-bisphosphate aldolase, class I: FAZ95_20500; fructose-bisphosphate aldolase, class II: FAZ95_03665.
